A KEGG organism pathway
Organism: Sphingorhabdus sp. SMR4y (Prokaryotes > Bacteria > Alphaproteobacteria > Sphingorhabdus) (part 2 of 2)
Derived from the reference map by orthology, which does not show that the pathway is active here.

Reaction sequence 13
Step 1: L-Glutamine => Carbamoyl phosphate. 2 ATP + L-Glutamine + HCO3- + H2O <=> 2 ADP + Orthophosphate + L-Glutamate + Carbamoyl phosphate (R00575, EC 6.3.5.5). Catalysed by carbamoyl-phosphate synthase large subunit: purT (SPHFLASMR4Y_01033); carbamoyl-phosphate synthase small subunit: guaA (SPHFLASMR4Y_01035).
Step 2: Carbamoyl phosphate => N-Carbamoyl-L-aspartate. Carbamoyl phosphate + L-Aspartate <=> Orthophosphate + N-Carbamoyl-L-aspartate (R01397, EC 2.1.3.2). Catalysed by aspartate carbamoyltransferase catalytic subunit: pyrB (SPHFLASMR4Y_00903).
Step 3: N-Carbamoyl-L-aspartate => (S)-Dihydroorotate. (S)-Dihydroorotate + H2O <=> N-Carbamoyl-L-aspartate (R01993, EC 3.5.2.3). Catalysed by dihydroorotase: pyrC (SPHFLASMR4Y_00904), pyrC (SPHFLASMR4Y_02484).
Step 4: (S)-Dihydroorotate => Orotate. (S)-Dihydroorotate + Quinone <=> Orotate + Hydroquinone (R01868, EC 1.3.5.2). Catalysed by dihydroorotate dehydrogenase: pyrD (SPHFLASMR4Y_03217).
Step 5: Orotate + 5-Phospho-alpha-D-ribose 1-diphosphate => Orotidine 5'-phosphate. Orotidine 5'-phosphate + Diphosphate <=> Orotate + 5-Phospho-alpha-D-ribose 1-diphosphate (R01870, EC 2.4.2.10). Catalysed by orotate phosphoribosyltransferase: pyrE (SPHFLASMR4Y_03043).
Step 6: Orotidine 5'-phosphate => UMP. Orotidine 5'-phosphate <=> UMP + CO2 (R00965, EC 4.1.1.23). Catalysed by orotidine-5'-phosphate decarboxylase: pyrF (SPHFLASMR4Y_01202).

Reaction sequence 14 (genes listed for only part of it)
Step 1: Chorismate <=> 4-Hydroxybenzoate. Reaction R01302. No gene is listed for this step.
Step 2: 4-Hydroxybenzoate + all-trans-Polyprenyl diphosphate => 4-Hydroxy-3-polyprenylbenzoate. all-trans-Polyprenyl diphosphate + 4-Hydroxybenzoate <=> 4-Hydroxy-3-polyprenylbenzoate + Diphosphate (R05000, EC 2.5.1.39). Catalysed by 4-hydroxybenzoate polyprenyltransferase: ubiA (SPHFLASMR4Y_03266).
Step 3: 4-Hydroxy-3-polyprenylbenzoate => 2-Polyprenylphenol. Reaction R04985. No gene is listed for this step.
Step 4: 2-Polyprenylphenol => 2-Polyprenyl-6-hydroxyphenol. Reaction R08768. No gene is listed for this step.
Step 5: 2-Polyprenyl-6-hydroxyphenol => 2-Polyprenyl-6-methoxyphenol. 2-Polyprenyl-6-hydroxyphenol + S-Adenosyl-L-methionine <=> 2-Polyprenyl-6-methoxyphenol + S-Adenosyl-L-homocysteine (R08769, EC 2.1.1.222). Catalysed by 2-polyprenyl-6-hydroxyphenyl methylase / 3-demethylubiquinone-9 3-methyltransferase: ubiG (SPHFLASMR4Y_02526).
Step 6: 2-Polyprenyl-6-methoxyphenol => 2-Methoxy-6-all-trans-polyprenyl-1,4-benzoquinol. 2-Polyprenyl-6-methoxyphenol + Oxygen <=> 2-Methoxy-6-all-trans-polyprenyl-1,4-benzoquinol + H2O (R12658, EC 1.14.13.-). Catalysed by 2-octaprenyl-6-methoxyphenol hydroxylase: ubiF (SPHFLASMR4Y_03345).
Step 7: 2-Methoxy-6-all-trans-polyprenyl-1,4-benzoquinol => 5-Methoxy-2-methyl-3-(all-trans-polyprenyl)benzene-1,4-diol. S-Adenosyl-L-methionine + 2-Methoxy-6-all-trans-polyprenyl-1,4-benzoquinol <=> S-Adenosyl-L-homocysteine + 5-Methoxy-2-methyl-3-(all-trans-polyprenyl)benzene-1,4-diol (R09737, EC 2.1.1.201). Catalysed by demethylmenaquinone methyltransferase / 2-methoxy-6-polyprenyl-1,4-benzoquinol methylase: ubiE (SPHFLASMR4Y_02753).
Step 8: 5-Methoxy-2-methyl-3-(all-trans-polyprenyl)benzene-1,4-diol => 3-Demethylubiquinol. 5-Methoxy-2-methyl-3-(all-trans-polyprenyl)benzene-1,4-diol + Reduced acceptor + Oxygen <=> 3-Demethylubiquinol + Acceptor + H2O (R12067, EC 1.14.99.60). Catalysed by 3-demethoxyubiquinol 3-hydroxylase: coq7 (SPHFLASMR4Y_02518).
Step 9: 3-Demethylubiquinol => Ubiquinol. S-Adenosyl-L-methionine + 3-Demethylubiquinol <=> S-Adenosyl-L-homocysteine + Ubiquinol (R12657, EC 2.1.1.64). Catalysed by 2-polyprenyl-6-hydroxyphenyl methylase / 3-demethylubiquinone-9 3-methyltransferase: ubiG.

Reaction sequence 15 (genes listed for only part of it)
Step 1: L-Glutamyl-tRNA(Glu) => (S)-4-Amino-5-oxopentanoate. Reaction R04109. No gene is listed for this step.
Step 2: (S)-4-Amino-5-oxopentanoate => 5-Aminolevulinate. Reaction R02272. No gene is listed for this step.
Step 3: 5-Aminolevulinate => Porphobilinogen. Reaction R00036 (hemB), as in step 4 of reaction sequence 11.
Step 4: Porphobilinogen => Hydroxymethylbilane. Reaction R00084 (hemC), as in step 5 of reaction sequence 11.
Step 5: Hydroxymethylbilane => Uroporphyrinogen III. Reaction R03165 (SPHFLASMR4Y_01769), as in step 6 of reaction sequence 11.
Step 6: Uroporphyrinogen III => Precorrin 2. 2 S-Adenosyl-L-methionine + Uroporphyrinogen III <=> 2 S-Adenosyl-L-homocysteine + Precorrin 2 (R03194, EC 2.1.1.107). Catalysed by uroporphyrin-III C-methyltransferase / precorrin-2 dehydrogenase / sirohydrochlorin ferrochelatase: cysG (SPHFLASMR4Y_02765); uroporphyrin-III C-methyltransferase: cysG (SPHFLASMR4Y_00663), cysG (SPHFLASMR4Y_02547).
Step 7: Precorrin 2 => Sirohydrochlorin. Precorrin 2 + NAD+ <=> Sirohydrochlorin + NADH + H+ (R03947, EC 1.3.1.76). Catalysed by uroporphyrin-III C-methyltransferase / precorrin-2 dehydrogenase / sirohydrochlorin ferrochelatase: cysG.
Step 8: Sirohydrochlorin => Siroheme. Siroheme + 2 H+ <=> Fe2+ + Sirohydrochlorin (R02864, EC 4.99.1.4). Catalysed by uroporphyrin-III C-methyltransferase / precorrin-2 dehydrogenase / sirohydrochlorin ferrochelatase: cysG.

Reaction sequence 16 (genes listed for only part of it)
Step 1: Sulfur-carrier protein => Adenylyl-[sulfur-carrier protein]. Reaction R07459. No gene is listed for this step.
Step 2: Adenylyl-[sulfur-carrier protein] => Thiocarboxy-[sulfur-carrier protein]. Reaction R07461. No gene is listed for this step.
Step 3: New starting compound: L-Tyrosine => Iminoglycine. Reaction R10246. No gene is listed for this step.
Step 4: 1-Deoxy-D-xylulose 5-phosphate + Iminoglycine + Thiocarboxy-[sulfur-carrier protein] => 2-[(2R,5Z)-2-Carboxy-4-methylthiazol-5(2H)-ylidene]ethyl phosphate. 1-Deoxy-D-xylulose 5-phosphate + Iminoglycine + Thiocarboxy-[sulfur-carrier protein] <=> 2-[(2R,5Z)-2-Carboxy-4-methylthiazol-5(2H)-ylidene]ethyl phosphate + Sulfur-carrier protein + 2 H2O (R10247, EC 2.8.1.10). Catalysed by thiazole synthase: thiG (SPHFLASMR4Y_02644).
Step 5: 2-[(2R,5Z)-2-Carboxy-4-methylthiazol-5(2H)-ylidene]ethyl phosphate => 2-(2-Carboxy-4-methylthiazol-5-yl)ethyl phosphate. Reaction R09977. No gene is listed for this step.
Step 6: New starting compound: Aminoimidazole ribotide => 4-Amino-2-methyl-5-(phosphooxymethyl)pyrimidine. Aminoimidazole ribotide + S-Adenosyl-L-methionine <=> 4-Amino-2-methyl-5-(phosphooxymethyl)pyrimidine + 5'-Deoxyadenosine + L-Methionine + Formate + CO (R03472, EC 4.1.99.17). Catalysed by phosphomethylpyrimidine synthase: thiC (SPHFLASMR4Y_00474).
Step 7: 4-Amino-2-methyl-5-(phosphooxymethyl)pyrimidine => 4-Amino-5-hydroxymethyl-2-methylpyrimidine diphosphate. ATP + 4-Amino-2-methyl-5-(phosphooxymethyl)pyrimidine <=> ADP + 4-Amino-5-hydroxymethyl-2-methylpyrimidine diphosphate (R04509, EC 2.7.4.7). Catalysed by hydroxymethylpyrimidine/phosphomethylpyrimidine kinase: thiD (SPHFLASMR4Y_00637).
Step 8: 4-Amino-5-hydroxymethyl-2-methylpyrimidine diphosphate + 2-(2-Carboxy-4-methylthiazol-5-yl)ethyl phosphate => Thiamin monophosphate. 4-Amino-5-hydroxymethyl-2-methylpyrimidine diphosphate + 2-(2-Carboxy-4-methylthiazol-5-yl)ethyl phosphate <=> Thiamin monophosphate + Diphosphate + CO2 (R10712, EC 2.5.1.3). Catalysed by thiamine-phosphate pyrophosphorylase: thiE (SPHFLASMR4Y_01129).
Step 9: Thiamin monophosphate => Thiamin diphosphate. ATP + Thiamin monophosphate <=> ADP + Thiamin diphosphate (R00617, EC 2.7.4.16). Catalysed by thiamine-monophosphate kinase: thiL (SPHFLASMR4Y_00035).

Reaction sequence 17 (genes listed for only part of it)
Step 1: D-Erythrose 4-phosphate <=> 4-Phospho-D-erythronate. Reaction R01825. No gene is listed for this step.
Step 2: 4-Phospho-D-erythronate <=> 2-Oxo-3-hydroxy-4-phosphobutanoate. Reaction R04210. No gene is listed for this step.
Step 3: 2-Oxo-3-hydroxy-4-phosphobutanoate <=> O-Phospho-4-hydroxy-L-threonine. O-Phospho-4-hydroxy-L-threonine + 2-Oxoglutarate <=> 2-Oxo-3-hydroxy-4-phosphobutanoate + L-Glutamate (R05085, EC 2.6.1.52). Catalysed by phosphoserine aminotransferase: serC (SPHFLASMR4Y_02062).
Step 4: O-Phospho-4-hydroxy-L-threonine => 2-Amino-3-oxo-4-phosphonooxybutyrate. O-Phospho-4-hydroxy-L-threonine + NAD+ <=> 2-Amino-3-oxo-4-phosphonooxybutyrate + NADH + H+ (R05681, EC 1.1.1.262). Catalysed by 4-hydroxythreonine-4-phosphate dehydrogenase: pdxA (SPHFLASMR4Y_01342).
Step 5: 2-Amino-3-oxo-4-phosphonooxybutyrate => 3-Amino-2-oxopropyl phosphate. 2-Amino-3-oxo-4-phosphonooxybutyrate <=> 3-Amino-2-oxopropyl phosphate + CO2 (R07406, EC 1.1.1.262). Catalysed by 4-hydroxythreonine-4-phosphate dehydrogenase: pdxA.
Step 6: 3-Amino-2-oxopropyl phosphate => Pyridoxine phosphate. 3-Amino-2-oxopropyl phosphate + 1-Deoxy-D-xylulose 5-phosphate <=> Pyridoxine phosphate + Orthophosphate + 2 H2O (R05838, EC 2.6.99.2). Catalysed by pyridoxine 5-phosphate synthase: pdxJ (SPHFLASMR4Y_03042).
Step 7: Pyridoxine phosphate => Pyridoxal phosphate. Pyridoxine phosphate + Oxygen <=> Hydrogen peroxide + Pyridoxal phosphate (R00278, EC 1.4.3.5). Catalysed by pyridoxamine 5'-phosphate oxidase: pdxH (SPHFLASMR4Y_02074).

Reaction sequence 18 (genes listed for only part of it)
Step 1: Tetrahydrofolate => 5,10-Methylenetetrahydrofolate. 5,10-Methylenetetrahydrofolate + Glycine + H2O <=> Tetrahydrofolate + L-Serine (R00945, EC 2.1.2.1). Catalysed by glycine hydroxymethyltransferase: glyA (SPHFLASMR4Y_01264).
Step 2: 5,10-Methylenetetrahydrofolate <=> 5,10-Methenyltetrahydrofolate. 5,10-Methylenetetrahydrofolate + NADP+ <=> 5,10-Methenyltetrahydrofolate + NADPH (R01220, EC 1.5.1.5). Catalysed by methylenetetrahydrofolate dehydrogenase (NADP+) / methenyltetrahydrofolate cyclohydrolase: folD (SPHFLASMR4Y_01572).
Step 3: 5,10-Methenyltetrahydrofolate <=> 10-Formyltetrahydrofolate. 5,10-Methenyltetrahydrofolate + H2O <=> 10-Formyltetrahydrofolate + H+ (R01655, EC 3.5.4.9). Catalysed by methylenetetrahydrofolate dehydrogenase (NADP+) / methenyltetrahydrofolate cyclohydrolase: folD.
Step 4: 10-Formyltetrahydrofolate => Tetrahydrofolate. Reaction R00943. No gene is listed for this step.

Reaction sequence 19 (genes listed for only part of it)
Step 1: L-Valine <=> 3-Methyl-2-oxobutanoic acid. L-Valine + 2-Oxoglutarate <=> 3-Methyl-2-oxobutanoic acid + L-Glutamate (R01214, EC 2.6.1.42). Catalysed by branched-chain amino acid aminotransferase: ilvE (SPHFLASMR4Y_02897).
Step 2: 3-Methyl-2-oxobutanoic acid => 2-Dehydropantoate. 5,10-Methylenetetrahydrofolate + 3-Methyl-2-oxobutanoic acid + H2O <=> Tetrahydrofolate + 2-Dehydropantoate (R01226, EC 2.1.2.11). Catalysed by 3-methyl-2-oxobutanoate hydroxymethyltransferase: panB (SPHFLASMR4Y_01911).
Step 3: 2-Dehydropantoate => (R)-Pantoate. Reaction R02472. No gene is listed for this step.
Step 4: New starting compound: L-Aspartate => beta-Alanine. Reaction R00489. No gene is listed for this step.
Step 5: (R)-Pantoate + beta-Alanine => Pantothenate. ATP + (R)-Pantoate + beta-Alanine <=> AMP + Diphosphate + Pantothenate (R02473, EC 6.3.2.1). Catalysed by pantoate--beta-alanine ligase: panC (SPHFLASMR4Y_02250).

Further reactions
- Hydrogenobyrinate a,c diamide => Cob(II)yrinate a,c diamide. Hydrogenobyrinate a,c diamide + Cobalt ion + ATP + H2O <=> Cob(II)yrinate a,c diamide + Orthophosphate + ADP + H+ (R05227, EC 6.6.1.2). Catalysed by cobaltochelatase CobS: cobS (SPHFLASMR4Y_00024); cobaltochelatase CobT: cobT (SPHFLASMR4Y_00021).
- Demethylmenaquinol => Menaquinol. Demethylmenaquinol + S-Adenosyl-L-methionine <=> Menaquinol + S-Adenosyl-L-homocysteine (R09736, EC 2.1.1.163). Catalysed by demethylmenaquinone methyltransferase / 2-methoxy-6-polyprenyl-1,4-benzoquinol methylase: ubiE.
- Cob(II)yrinate a,c diamide => Adenosyl cobyrinate a,c diamide. 2 ATP + 2 Cob(II)yrinate a,c diamide + [Reduced NADPH---hemoprotein reductase] <=> 2 Triphosphate + 2 Adenosyl cobyrinate a,c diamide + [Oxidized NADPH---hemoprotein reductase] (R12184, EC 2.5.1.17). Catalysed by cob(I)alamin adenosyltransferase: SPHFLASMR4Y_01852.
- Coproporphyrin III => Fe-coproporphyrin III. Fe-coproporphyrin III + 2 H+ <=> Coproporphyrin III + Fe2+ (R11329, EC 4.99.1.9). Catalysed by protoporphyrin/coproporphyrin ferrochelatase: hemH.
- L-Tryptophan => L-Formylkynurenine. L-Tryptophan + Oxygen <=> L-Formylkynurenine (R00678, EC 1.13.11.11, 1.13.11.52). Catalysed by tryptophan 2,3-dioxygenase: kynA (SPHFLASMR4Y_03167); indoleamine 2,3-dioxygenase: SPHFLASMR4Y_00166.
- D-Fructose 6-phosphate => D-Mannose 6-phosphate. D-Mannose 6-phosphate <=> D-Fructose 6-phosphate (R00772, EC 5.3.1.8). Catalysed by mannose-6-phosphate isomerase: manA (SPHFLASMR4Y_00283).
- Glycine => 5-Aminolevulinate. Succinyl-CoA + Glycine <=> 5-Aminolevulinate + CoA + CO2 (R00830, EC 2.3.1.37). Catalysed by 5-aminolevulinate synthase: hemA (SPHFLASMR4Y_00830).
- D-Glucose 1-phosphate => UDP-glucose. UTP + D-Glucose 1-phosphate <=> Diphosphate + UDP-glucose (R00289, EC 2.7.7.9). Catalysed by UTP--glucose-1-phosphate uridylyltransferase: gtaB (SPHFLASMR4Y_02018).
- UDP-glucose => UDP-glucuronate. UDP-glucose + H2O + 2 NAD+ <=> UDP-glucuronate + 2 NADH + 2 H+ (R00286, EC 1.1.1.22). Catalysed by UDPglucose 6-dehydrogenase: rkpK (SPHFLASMR4Y_02444).
- L-Gulonate => L-Gulono-1,4-lactone. L-Gulono-1,4-lactone + H2O <=> L-Gulonate (R02933, EC 3.1.1.17). Catalysed by gluconolactonase: gnl (SPHFLASMR4Y_03063).
- 3-Aminopropanal => beta-Alanine. 3-Aminopropanal + NAD+ + H2O <=> beta-Alanine + NADH + H+ (R00904, EC 1.2.1.3). Catalysed by aldehyde dehydrogenase (NAD+): gabD (SPHFLASMR4Y_01889).
- 8-Amino-7-(carboxyamino)nonanoate => Dethiobiotin. 8-Amino-7-(carboxyamino)nonanoate + ATP <=> Dethiobiotin + ADP + Orthophosphate (R12934, EC 6.3.3.3). Catalysed by dethiobiotin synthetase: bioD1.
- Dihydrolipoylprotein => Enzyme N6-(dihydrolipoyl)lysine. Dihydrolipoylprotein + Lipoyl-carrier protein E2 <=> Glycine cleavage system H + Enzyme N6-(dihydrolipoyl)lysine (R12432, EC 2.3.1.204). Catalysed by lipoyl-[GcvH]:protein N-lipoyltransferase: lipL (SPHFLASMR4Y_00259).
- Chorismate => 4-Amino-4-deoxychorismate. Chorismate + L-Glutamine <=> 4-Amino-4-deoxychorismate + L-Glutamate (R01716, EC 2.6.1.85). Catalysed by para-aminobenzoate synthetase / 4-amino-4-deoxychorismate lyase: pabB (SPHFLASMR4Y_03175).
- 4-Amino-4-deoxychorismate => 4-Aminobenzoate. 4-Amino-4-deoxychorismate <=> 4-Aminobenzoate + Pyruvate (R05553, EC 4.1.3.38). Catalysed by para-aminobenzoate synthetase / 4-amino-4-deoxychorismate lyase: pabB.
- Heme => Heme O. Heme + H2O + trans,trans-Farnesyl diphosphate <=> Heme O + Diphosphate (R07411, EC 2.5.1.141). Catalysed by heme o synthase: ctaB (SPHFLASMR4Y_03046).
- Heme O => Heme A. Heme O + H2O + 2 Acceptor <=> Heme A + 2 Reduced acceptor (R07412, EC 1.17.99.9). Catalysed by heme a synthase: ctaA (SPHFLASMR4Y_02203).
- GTP => 7,8-Dihydroneopterin 3'-triphosphate. GTP + H2O <=> 7,8-Dihydroneopterin 3'-triphosphate + Formate (R00424, EC 3.5.4.16). Catalysed by GTP cyclohydrolase IA: folE.
- 4-Methyl-5-(2-phosphooxyethyl)thiazole + 4-Amino-5-hydroxymethyl-2-methylpyrimidine diphosphate => Thiamin monophosphate. 4-Amino-5-hydroxymethyl-2-methylpyrimidine diphosphate + 4-Methyl-5-(2-phosphooxyethyl)thiazole <=> Diphosphate + Thiamin monophosphate (R03223, EC 2.5.1.3). Catalysed by thiamine-phosphate pyrophosphorylase: thiE.
- NAD+ => NADP+. ATP + NAD+ <=> ADP + NADP+ (R00104, EC 2.7.1.23). Catalysed by NAD+ kinase: ppnK (SPHFLASMR4Y_01053).
- Dihydrofolate <=> Folate. Dihydrofolate + NAD+ <=> Folate + NADH + H+ (R02235, EC 1.5.1.3). Catalysed by dihydrofolate reductase: dhfrIII.
- Folate => Tetrahydrofolate. Tetrahydrofolate + 2 NAD+ <=> Folate + 2 NADH + 2 H+ (R00937, EC 1.5.1.3). Catalysed by dihydrofolate reductase: dhfrIII.
- Tetrahydrofolate <=> THF-L-glutamate. ATP + Tetrahydrofolate + L-Glutamate <=> ADP + Orthophosphate + THF-L-glutamate (R00942, EC 6.3.2.17). Catalysed by dihydrofolate synthase / folylpolyglutamate synthase: folC.
- Folate => Tetrahydrofolate. Tetrahydrofolate + 2 NADP+ <=> Folate + 2 NADPH + 2 H+ (R00940, EC 1.5.1.3). Catalysed by dihydrofolate reductase: dhfrIII.
- Dihydrofolate <=> Folate. Dihydrofolate + NADP+ <=> Folate + NADPH + H+ (R02236, EC 1.5.1.3). Catalysed by dihydrofolate reductase: dhfrIII.
- UDP-glucuronate <=> UDP-D-galacturonate (R01385, EC 5.1.3.6). Catalysed by UDP-glucuronate 4-epimerase: wbgU (SPHFLASMR4Y_02443).
- 4-Amino-5-hydroxymethyl-2-methylpyrimidine => 4-Amino-2-methyl-5-(phosphooxymethyl)pyrimidine. ATP + 4-Amino-5-hydroxymethyl-2-methylpyrimidine <=> ADP + 4-Amino-2-methyl-5-(phosphooxymethyl)pyrimidine (R03471, EC 2.7.1.49). Catalysed by hydroxymethylpyrimidine/phosphomethylpyrimidine kinase: thiD.
- Enzyme N6-(dihydrolipoyl)lysine <=> Enzyme N6-(lipoyl)lysine. Enzyme N6-(dihydrolipoyl)lysine + NAD+ <=> Enzyme N6-(lipoyl)lysine + NADH + H+ (R07618, EC 1.8.1.4). Catalysed by dihydrolipoyl dehydrogenase: lpd (SPHFLASMR4Y_00804), gltD (SPHFLASMR4Y_00949), pdhD (SPHFLASMR4Y_02101), gltD (SPHFLASMR4Y_02189).
- L-Methionine => S-Adenosyl-L-methionine. Orthophosphate + Diphosphate + S-Adenosyl-L-methionine <=> ATP + L-Methionine + H2O (R00177, EC 2.5.1.6). Catalysed by S-adenosylmethionine synthetase: metK (SPHFLASMR4Y_02046).
- Cob(I)alamin => Cobamide coenzyme. ATP + Cob(I)alamin <=> Triphosphate + Cobamide coenzyme (R01492, EC 2.5.1.17). Catalysed by cob(I)alamin adenosyltransferase: SPHFLASMR4Y_01852.
- 3-(4-Hydroxyphenyl)pyruvate => Homogentisate. 3-(4-Hydroxyphenyl)pyruvate + Oxygen <=> Homogentisate + CO2 (R02521, EC 1.13.11.27). Catalysed by 4-hydroxyphenylpyruvate dioxygenase: hpd (SPHFLASMR4Y_02690).
- L-Cysteine => [Enzyme]-S-sulfanylcysteine. [Enzyme]-cysteine + L-Cysteine <=> [Enzyme]-S-sulfanylcysteine + L-Alanine (R07460, EC 2.8.1.7). Catalysed by cysteine desulfurase: iscS (SPHFLASMR4Y_00959), iscS (SPHFLASMR4Y_00960).
- 7,8-Dihydrobiopterin => Tetrahydrobiopterin. Tetrahydrobiopterin + NADP+ <=> 7,8-Dihydrobiopterin + NADPH + H+ (R11765, EC 1.5.1.3). Catalysed by dihydrofolate reductase: dhfrIII.
- THF-polyglutamate <=> THF-polyglutamate. ATP + THF-polyglutamate(n) + L-Glutamate <=> ADP + Orthophosphate + THF-polyglutamate(n+1) (R04241, EC 6.3.2.17). Catalysed by dihydrofolate synthase / folylpolyglutamate synthase: folC.

The pathway described above: Biosynthesis of cofactors - Sphingorhabdus sp. SMR4y
KEGG pathway sfla01240

Modules complete in this genome
- Tetrahydrofolate biosynthesis, GTP => THF (M00126)
- Adenine ribonucleotide biosynthesis, IMP => ADP,ATP (M00049)
- Pyrimidine ribonucleotide biosynthesis, UMP => UDP/UTP,CDP/CTP (M00052)
- NAD biosynthesis, aspartate => quinolinate => NAD (M00115)
- Glutathione biosynthesis, glutamate => glutathione (M00118)
- Coenzyme A biosynthesis, pantothenate => CoA (M00120)
- Biotin biosynthesis, pimeloyl-ACP/CoA => biotin (M00123)
- Lipoic acid biosynthesis, plants and bacteria, octanoyl-ACP => dihydrolipoyl-E2/H (M00881)
- Molybdenum cofactor biosynthesis, GTP => molybdenum cofactor (M00880)
